Biotin metabolism in Sulfolobus islandicus (strain L.S.2.15 / Lassen #1)
Subsystem of Path2Models BMID000000141205, a genome-scale metabolic model of Sulfolobus islandicus (strain L.S.2.15 / Lassen #1). It holds 5 reactions and 7 genes.
The model assigns no subsystems; reactions are grouped by the KEGG pathway of their KEGG reaction, so a group may be only a fragment of its pathway. Arrows are two-way because the pipeline did not curate directions.

1. Biotinyl-5'-AMP:apo-[carboxylase] ligase (AMP-forming) (MNXR48741_i), EC 6.3.4.10, 6.3.4.11, 6.3.4.15, 6.3.4.9
   H(+) + AMP + Holo-[carboxylase] <-> biotinyl-5'-AMP + Apo-[carboxylase]  (intracellular)
   Genes: LS215_RS07845 [LS215_1582]

2. biotin:CoA ligase (AMP-forming) (MNXR934_i), EC 6.2.1.11, 6.3.4.10, 6.3.4.11, 6.3.4.15, 6.3.4.9
   H(+) + ATP + biotin <-> diphosphate(3-) + biotinyl-5'-AMP  (intracellular)
   Genes: LS215_RS07845 [LS215_1582]

3. dethiobiotin:sulfur sulfurtransferase (MNXR59220_i), EC 2.8.1.6
   2 H(+) + dethiobiotin(1-) + 2 S-adenosyl-L-methionine + 2 e(-) + a sulfur acceptor <-> biotin + 2 5'-deoxyadenosine + 2 L-methionine zwitterion  (intracellular)
   Genes: LS215_RS05950 [LS215_1209]

4. 3-hydroxyglutaryl-[acp]-methyl-ester:NADP+ oxidoreductase (MNXR61368_i), EC 1.1.1.100
   H(+) + NADPH + 3-Ketoglutaryl-[acp] methyl ester <-> NADP(+) + 3-Hydroxyglutaryl-[acp] methyl ester  (intracellular)
   Genes: LS215_RS00420 [LS215_0086] or LS215_RS00490 [LS215_0100] or LS215_RS01570 [LS215_0319] or LS215_RS06590 [LS215_1336] or fabG [LS215_2416]

5. 3-hydroxypimeloyl-[acp]-methyl-ester:NADP+ oxidoreductase (MNXR61372_i), EC 1.1.1.100
   H(+) + NADPH + 3-Ketopimeloyl-[acp] methyl ester <-> NADP(+) + 3-Hydroxypimeloyl-[acp] methyl ester  (intracellular)
   Genes: LS215_RS00420 [LS215_0086] or LS215_RS00490 [LS215_0100] or LS215_RS01570 [LS215_0319] or LS215_RS06590 [LS215_1336] or fabG [LS215_2416]

Genes: LS215_RS07845, LS215_RS05950, LS215_RS00420, LS215_RS00490, LS215_RS01570, LS215_RS06590, fabG